One subsystem of AGORA2 Bifidobacterium longum subsp longum F8, a genome-scale metabolic model of Bifidobacterium longum subsp longum F8, version 2.01: 22 reactions and 27 genes.

1. 1,4-beta-D-Glucan glucohydrolase, EC 3.2.1.21
   cellobiose + H2O -> 2 D-glucose  (cytosol)
   Genes: WP_007057340.1 or BIL_RS03425 or BIL_RS09790 or BIL_RS09770 or WP_044580802.1

2. D Glucose 1 phosphate D glucose 1 phosphate 6 phosphotransferase
   2 D-Glucose 1-phosphate + H+ <-> Alpha-D-Glucose 1,6-bisphosphate + D-glucose  (cytosol)
   Genes: WP_011067996.1

3. beta-glucosidase (methyl-alpha-D-glucoside), EC 3.2.1.21
   H2O + alpha-Methyl-D-glucoside <-> D-glucose + methanol  (cytosol)
   Genes: BIL_RS03425 or WP_007057340.1 or BIL_RS09790 or BIL_RS09770 or WP_044580802.1

4. beta-glucosidase, EC 3.2.1.21
   H2O + beta-Methylglucoside <-> D-glucose + methanol  (cytosol)
   Genes: BIL_RS03425 or WP_007057340.1 or BIL_RS09790 or WP_044580802.1 or BIL_RS09770

5. Sucrose:sucrose 1F-beta-D-fructosyltransferase
   2 Sucrose <-> 1F-beta-D-Fructosylsucrose + D-glucose  (cytosol)
   Genes: BIL_RS07595 or WP_015512416.1

6. Maltodextrin glucosidase (dextrin), EC 3.2.1.20
   Dextrin + 5 H2O -> 6 D-glucose  (cytosol)
   Genes: BIL_RS09980 or BIL_RS09705

7. beta-fructofuranosidase, EC 3.2.1.26
   H2O + Sucrose 6-phosphate -> D-Fructose + D-Glucose 6-phosphate  (cytosol)
   Genes: BIL_RS00210

8. glycogen phosphorylase
   Glycogen + phosphate -> D-Glucose 1-phosphate  (cytosol)
   Genes: BIL_RS09385 or WP_007051721.1

9. Isomaltose 6-alpha-D-glucanohydrolase, EC 3.2.1.10
   H2O + Isomaltose, Brachiose -> 2 D-glucose  (cytosol)
   Genes: BIL_RS09980 or BIL_RS09705

10. maltose-6-phosphate hydrolase, EC 3.2.1.122
   H2O + Maltose 6-phosphate -> D-Glucose 6-phosphate + D-glucose  (cytosol)

11. trehalose-phosphatase, EC 3.1.3.12
   H2O + alpha,alpha-Trehalose 6-phosphate -> phosphate + Trehalose  (cytosol)
   Genes: WP_010081521.1

12. Alpha, Alpha-Trehalase, EC 3.2.1.28
   H2O + Trehalose -> 2 D-glucose  (cytosol)
   Genes: BIL_RS06445

13. Amylomaltase (maltotriose), EC 2.4.1.25
   Maltose + maltotriose -> D-glucose + Maltotetraose  (cytosol)
   Genes: BIL_RS02170 or BIL_RS09015

14. Amylomaltase (maltotetraose), EC 2.4.1.25
   Maltose + Maltotetraose -> D-glucose + maltopentaose  (cytosol)
   Genes: BIL_RS02170 or BIL_RS09015

15. Amylomaltase (maltopentaose), EC 2.4.1.25
   Maltose + maltopentaose -> D-glucose + Maltohexaose  (cytosol)
   Genes: BIL_RS09015 or BIL_RS02170

16. Amylomaltase (maltohexaose), EC 2.4.1.25
   Maltose + Maltohexaose -> D-glucose + maltoheptaose  (cytosol)
   Genes: BIL_RS09015 or BIL_RS02170

17. Maltodextrin glucosidase (maltoheptaose), EC 3.2.1.1
   H2O + maltoheptaose -> D-glucose + Maltohexaose  (cytosol)
   Genes: BIL_RS09705 or BIL_RS09980

18. Maltodextrin glucosidase (maltohexaose), EC 3.2.1.1
   H2O + Maltohexaose -> D-glucose + maltopentaose  (cytosol)
   Genes: BIL_RS09705 or BIL_RS09980

19. Maltodextrin glucosidase (maltopentaose), EC 3.2.1.1
   H2O + maltopentaose -> D-glucose + Maltotetraose  (cytosol)
   Genes: BIL_RS09980 or BIL_RS09705

20. Maltodextrin glucosidase (maltotetraose), EC 3.2.1.1
   H2O + Maltotetraose -> D-glucose + maltotriose  (cytosol)
   Genes: BIL_RS09705 or BIL_RS09980

21. Maltodextrin Glucosidase (Maltotriose), EC 3.2.1.20
   H2O + maltotriose -> D-glucose + Maltose  (cytosol)
   Genes: BIL_RS09980 or BIL_RS09705

22. Alpha-Glucosidase, EC 3.2.1.20
   H2O + Maltose -> 2 D-glucose  (cytosol)
   Genes: (BIL_RS09980 or BIL_RS09705) or (WP_015512527.1 or WP_015512516.1 or BIL_RS09970 or BIL_RS09025) or (BIL_RS08990 or BIL_RS09095) or (WP_015512122.1 or BIL_RS03395 or WP_015512121.1 or BIL_RS03400)

Genes: BIL_RS02170, BIL_RS09015, WP_007057340.1, BIL_RS03425, BIL_RS09790, BIL_RS09770, WP_044580802.1, BIL_RS09980, BIL_RS09705, BIL_RS00210, WP_011067996.1, BIL_RS09385, WP_007051721.1, WP_015512527.1, WP_015512516.1, BIL_RS09970, BIL_RS09025, BIL_RS08990, BIL_RS09095, WP_015512122.1, BIL_RS03395, WP_015512121.1, BIL_RS03400, BIL_RS07595, WP_015512416.1, WP_010081521.1, BIL_RS06445

Subsystem: Starch and sucrose metabolism